One subsystem of AGORA2 Shigella flexneri 5 str 8401, a genome-scale metabolic model of Shigella flexneri 5 str 8401, version 2.01: 16 reactions and 15 genes.

reaction | equation | compartment | EC | gene rule | PMID
L-aspartate oxidase | L-aspartate + Fumarate -> proton + Iminoaspartate + Succinate | cytosol | 1.4.3.16 | - | -
quinolinate synthase | Dihydroxyacetone phosphate + Iminoaspartate -> 2 Water + hydrogenphosphate + quinolinate(2-) | cytosol | 4.1.99.- | 373384.11.673.peg | -
Nicotinate-Nucleotide Diphosphorylase (Carboxylating) | 2 proton + 5-Phospho-alpha-D-ribose 1-diphosphate + quinolinate(2-) -> Carbon dioxide + Nicotinate D-ribonucleotide + Diphosphate | cytosol | 2.4.2.19 | 373384.11.118.peg | -
Nicotinate-Nucleotide Adenylyltransferase | ATP + proton + Nicotinate D-ribonucleotide -> Deamino-NAD+ + Diphosphate | cytosol | 2.7.7.1, 2.7.7.18 | 373384.11.776.peg | -
NAD synthase (nh3) | ATP + Deamino-NAD+ + Ammonium -> AMP + proton + Nicotinamide adenine dinucleotide + Diphosphate | cytosol | 6.3.1.5, 6.3.5.1 | 373384.11.1708.peg | -
Nicotinate-nucleotide dimethylbenzimidazole phosphoribosyltransferase | 5,6-Dimethylbenzimidazole + Nicotinate D-ribonucleotide -> N1-(5-Phospho-alpha-D-ribosyl)-5,6-dimethylbenzimidazole + proton + Nicotinate | cytosol | 2.4.2.21 | SFV_RS11570 | -
NAPRTase | proton + Nicotinate + 5-Phospho-alpha-D-ribose 1-diphosphate -> Nicotinate D-ribonucleotide + Diphosphate | cytosol | 2.4.2.11 | SFV_RS05175 | -
nucleotide phosphatase | proton + Nicotinate + alpha-D-Ribose 1-phosphate <-> Nicotinate D-ribonucleoside + hydrogenphosphate | cytosol | 2.4.2.1 | SFV_RS24300 | -
L-aspartate oxidase | L-aspartate + O2 -> Hydrogen peroxide + proton + Iminoaspartate | cytosol | 1.4.3.16 | 373384.11.3033.peg or 373384.11.3034.peg | -
NAD Kinase | ATP + Nicotinamide adenine dinucleotide -> ADP + proton + Nicotinamide adenine dinucleotide phosphate | cytosol | 2.7.1.23 | SFV_RS15870 | -
NAD kinase (dTTP) | dTTP + Nicotinamide adenine dinucleotide -> dTDP + proton + Nicotinamide adenine dinucleotide phosphate | cytosol | 2.7.1.23 | SFV_RS15870 | -
nicotinamide-nucleotide adenylyltransferase | ATP + proton + NMN -> Nicotinamide adenine dinucleotide + Diphosphate | cytosol | 2.7.7.1, 2.7.7.18 | SFV_RS24335 | -
NMN phosphatase | ADP + proton + NMN -> ATP + N-Ribosylnicotinamide | cytosol | 3.1.3.2 | SFV_RS24335 | -
Purine-Nucleoside Phosphorylase | hydrogenphosphate + N-Ribosylnicotinamide <-> proton + Nicotinamide + alpha-D-Ribose 1-phosphate | cytosol | 2.4.2.-, 2.4.2.1 | SFV_RS24300 | -
nicotinamidase | Water + Nicotinamide -> Nicotinate + Ammonium | cytosol | 3.5.1.19 | SFV_RS08110 | -
NAD(P) transhydrogenase (B-specific) | Nicotinamide adenine dinucleotide + Nicotinamide adenine dinucleotide phosphate - reduced <-> Nicotinamide adenine dinucleotide - reduced + Nicotinamide adenine dinucleotide phosphate | cytosol | 1.6.1.1 | SFV_RS22225 or SFV_RS09060 or SFV_RS09055 | -

Subsystem: NAD metabolism